Primary bile acid biosynthesis in Lactobacillus acetotolerans DSM 20749 = JCM 3825
Subsystem of Lactobacillus acetotolerans DSM 20749 = JCM 3825 (Tjmoutinho/Lactobacillus), a genome-scale metabolic model of Lactobacillus acetotolerans DSM 20749 = JCM 3825. It holds 4 reactions and 1 gene.
The model file names no subsystems; reactions are grouped by the subsystem or pathway that their identifiers have in BiGG, VMH, KEGG or MetaCyc, so a group may be only a fragment of its pathway.

1. chenodeoxycholoyltaurine amidohydrolase, EC 3.5.1.24, 3.5.1.74
   H2O + Taurochenodeoxycholate <=> Taurine + Chenodiol  (cytosol)
   Genes: 1423714_._4_._peg_._1551

2. Taurocholate amidohydrolase, EC 3.5.1.24
   H2O + Taurocholate <=> Taurine + Cholate  (cytosol)
   Genes: 1423714_._4_._peg_._1551

3. Glycocholate amidohydrolase, EC 3.5.1.24
   H2O + Glycocholate <=> Glycine + Cholate  (cytosol)
   Genes: 1423714_._4_._peg_._1551

4. Glycochenodeoxycholate amidohydrolase, EC 3.5.1.24
   H2O + Glycochenodeoxycholate <=> Glycine + Chenodiol  (cytosol)
   Genes: 1423714_._4_._peg_._1551